One subsystem of KBase model GCF_001750165.1, a genome-scale metabolic model of Pseudoalteromonas luteoviolacea: 3 reactions and 3 genes.
The model file names no subsystems; reactions are grouped by the subsystem or pathway that their identifiers have in BiGG, VMH, KEGG or MetaCyc, so a group may be only a fragment of its pathway.

- ATP + L-Alanine + UDP-MurNAc => ADP + Phosphate + H+ + UDP-N-acetylmuramoyl-L-alanine in the cytosol. UDP-N-acetylmuramate:L-alanine ligase (ADP-forming) (EC 6.3.2.8), encoded by S4054249_RS18765.
- ATP + D-Glutamate + UDP-N-acetylmuramoyl-L-alanine => ADP + Phosphate + H+ + UDP-N-acetylmuramoyl-L-alanyl-D-glutamate in the cytosol. UDP-N-acetylmuramoyl-L-alanine:D-glutamate ligase(ADP-forming) (EC 6.3.2.9), encoded by S4054249_RS18780.
- L-Glutamate <=> D-Glutamate in the cytosol. glutamate racemase (EC 5.1.1.3), encoded by S4054249_RS02170.

Subsystem: D-Glutamine and D-glutamate metabolism